AGORA2 Klebsiella pneumoniae subsp pneumoniae ST258 K28BO: Naphthalene degradation
Organism: Klebsiella pneumoniae subsp pneumoniae ST258 K28BO
5 reactions and 3 genes.
Reactions are grouped by the subsystem they have in other AGORA2 strains.

reaction | equation | compartment | EC | gene rule | PMID
salicylate,NADH:oxygen oxidoreductase | 4-Hydroxymethylsalicylate + 2 proton + Nicotinamide adenine dinucleotide - reduced + O2 -> 4-Hydroxymethylcatechol + Carbon dioxide + Water + Nicotinamide adenine dinucleotide | cytoplasm | 1.14.13.1 | BN427_RS25480 | -
salicylate,NADH:oxygen oxidoreductase | 2 proton + m-Cresotic acid + Nicotinamide adenine dinucleotide - reduced + O2 -> 4-Methylcatechol + Carbon dioxide + Water + Nicotinamide adenine dinucleotide | cytoplasm | 1.14.13.1 | BN427_RS25480 | -
Spore photoproduct lyase (EC 4.1.99.-) | 2-Methylnaphthalene + Fumarate -> Naphthyl-2-methyl-succinic acid | cytoplasm | 4.1.99.- | WP_002916855.1 | -
Acetyl-CoA:acetoacetyl-CoA transferase, alpha subunit (EC 2.8.3.8) | Naphthyl-2-methyl-succinic acid + Succinyl-CoA <-> Naphthyl-2-methyl-succinyl-CoA + Succinate | cytoplasm | 2.8.3.- | BN427_RS25305 and BN427_RS25305 | -
salicylate,NADH:oxygen oxidoreductase | 3-Methylsalicylate + 2 proton + Nicotinamide adenine dinucleotide - reduced + O2 -> 3-Methylcatechol + Carbon dioxide + Water + Nicotinamide adenine dinucleotide | cytoplasm | 1.14.13.1 | BN427_RS25480 | -

Genes: BN427_RS25480, WP_002916855.1, BN427_RS25305